Path2Models BMID000000141122: Glycine, serine and threonine metabolism
Organism: Brucella canis HSK A52141
39 reactions and 67 genes.
The model assigns no subsystems; reactions are grouped by the KEGG pathway of their KEGG reaction, so a group may be only a fragment of its pathway. Arrows are two-way because the pipeline did not curate directions.

1. ATP:L-aspartate 4-phosphotransferase (MNXR861_i), EC 2.7.2.4
   ATP + L-aspartate(1-) ⇌ 4-phosphonato-L-aspartic acid(2-) + ADP  (intracellular)
   Genes: BCA52141_I2217 or MetaCyc_GJV1_1377_MONOMER

2. L-Aspartate-4-semialdehyde:NADP+ oxidoreductase (phosphorylating) (MNXR832_i), EC 1.2.1.11
   H(+) + 4-phosphonato-L-aspartic acid(2-) + NADPH ⇌ L-aspartate 4-semialdehyde + NADP(+) + phosphate  (intracellular)
   Genes: BCA52141_II1788 or MetaCyc_GJV1_3303_MONOMER

3. L-Homoserine:NAD+ oxidoreductase (MNXR3044_i), EC 1.1.1.3
   H(+) + NADH(2-) + L-aspartate 4-semialdehyde ⇌ L-homoserine zwitterion + NAD(+)  (intracellular)
   Genes: BCA52141_I3148

4. ATP:L-homoserine O-phosphotransferase (MNXR3047_i), EC 2.7.1.39
   H(+) + O-phosphonato-L-homoserine(2-) + ADP ⇌ ATP + L-homoserine zwitterion  (intracellular)
   Genes: BCA52141_I0927 or MetaCyc_GJV1_3011_MONOMER or MetaCyc_GJV1_601_MONOMER

5. L-homoserine:NADP+ oxidoreductase (MNXR3045_i), EC 1.1.1.3
   H(+) + L-aspartate 4-semialdehyde + NADPH ⇌ L-homoserine zwitterion + NADP(+)  (intracellular)
   Genes: BCA52141_I3148 or MetaCyc_GJV1_3215_MONOMER or MetaCyc_GJV1_1979_MONOMER

6. p-Cumic alcohol:NADP+ oxidoreductase (MNXR947_i), EC 1.2.1.8
   H2O + betaine aldehyde + NADP(+) ⇌ 2 H(+) + betaine + NADPH  (intracellular)
   Genes: BCA52141_I0824

7. p-cumic alcohol:NAD+ oxidoreductase (MNXR946_i), EC 1.2.1.3, 1.2.1.8
   H2O + betaine aldehyde + NAD(+) ⇌ 2 H(+) + NADH(2-) + betaine  (intracellular)
   Genes: BCA52141_I0824 or MetaCyc_GJV1_530_MONOMER

8. Trimethylaminoacetate:L-homosysteine S-methyltransferase (MNXR949_i), EC 2.1.1.5
   homocysteine zwitterion + betaine ⇌ N,N-dimethylglycine zwitterion + L-methionine zwitterion  (intracellular)
   Genes: BCA52141_I1388

9. 3-Phospho-D-glycerate:NAD+ 2-oxidoreductase (MNXR4184_i), EC 1.1.1.95
   H(+) + NADH(2-) + 3-phospho-hydroxypyruvate ⇌ 3-phospho-D-glycerate + NAD(+)  (intracellular)
   Genes: BCA52141_I2505 or BCA52141_II0543 or MetaCyc_GJV1_2520_MONOMER or MetaCyc_GJV1_1561_MONOMER

10. 2-Phospho-D-glycerate 2,3-phosphomutase (MNXR4195_i), EC 5.4.2.1, 5.4.2.4
   3-phospho-D-glycerate ⇌ 2-phospho-D-glycerate  (intracellular)
   Genes: BCA52141_I1018 or BCA52141_I1019 or BCA52141_II1491 or MetaCyc_GJV1_3132_MONOMER or MetaCyc_GJV1_655_MONOMER or MetaCyc_GJV1_656_MONOMER

11. ATP:(R)-glycerate 2-phosphotransferase (MNXR2757_i), EC 2.7.1.165, 2.7.1.31
   H(+) + 2-phospho-D-glycerate + ADP ⇌ D-glycerate + ATP  (intracellular)
   Genes: MetaCyc_GJV1_717_MONOMER

12. D-Glycerate:NAD+ 2-oxidoreductase (MNXR2769_i), EC 1.1.1.26, 1.1.1.29, 1.1.1.79, 1.1.1.81
   H(+) + NADH(2-) + 3-hydroxypyruvate ⇌ D-glycerate + NAD(+)  (intracellular)
   Genes: BCA52141_I1115 or BCA52141_I1692

13. D-Glycerate:NADP+ 2-oxidoreductase (MNXR3016_i), EC 1.1.1.79, 1.1.1.81, 1.1.1.92
   H(+) + 3-hydroxypyruvate + NADPH ⇌ D-glycerate + NADP(+)  (intracellular)
   Genes: BCA52141_I1115 or BCA52141_I1692 or MetaCyc_GJV1_717_MONOMER

14. R08558 (MNXR18214_i), EC 1.1.1.-, 1.1.1.1
   H(+) + betaine aldehyde + NADPH ⇌ NADP(+) + choline  (intracellular)
   Genes: BCA52141_I0823

15. choline:acceptor 1-oxidoreductase (MNXR56289_i), EC 1.1.99.1
   choline + an oxidized electron acceptor ⇌ AH2 + betaine aldehyde  (intracellular)
   Genes: BCA52141_I0823 or MetaCyc_GJV1_529_MONOMER or MetaCyc_GJV1_1212_MONOMER

16. R08557 (MNXR1151_i), EC 1.1.1.-, 1.1.1.1, 1.1.99.1
   H(+) + NADH(2-) + betaine aldehyde ⇌ NAD(+) + choline  (intracellular)
   Genes: BCA52141_I0823 or MetaCyc_GJV1_529_MONOMER or MetaCyc_GJV1_1212_MONOMER

17. dihydrolipoylprotein:NAD+ oxidoreductase (MNXR2572_i), EC 1.8.1.4
   H(+) + NADH(2-) + lipoylprotein ⇌ dihydrolipoylprotein + NAD(+)  (intracellular)
   Genes: BCA52141_I2136 or BCA52141_I3373 or BCA52141_II0438

18. S-aminomethyldihydrolipoylprotein:(6S)-tetrahydrofolate aminomethyltransferase (ammonia-forming) (MNXR55550_i), EC 2.1.2.10
   NH4(+) + dihydrolipoylprotein + (6R)-5,10-methylenetetrahydrofolate ⇌ (6S)-5,6,7,8-tetrahydrofolate + S(8)-aminomethyldihydrolipoylprotein  (intracellular)
   Genes: BCA52141_II0183 or BCA52141_I0510

19. glycine:lipoylprotein oxidoreductase (decarboxylating and acceptor-aminomethylating) (MNXR55549_i), EC 1.4.4.2
   CO(2) + S(8)-aminomethyldihydrolipoylprotein ⇌ glycine + lipoylprotein  (intracellular)
   Genes: BCA52141_II0187

20. L-Allothreonine acetaldehyde-lyase (MNXR5056_i), EC 4.1.2.48, 4.1.2.49, 4.1.2.5
   glycine + acetaldehyde ⇌ L-allothreonine zwitterion  (intracellular)
   Genes: BCA52141_II1161

21. sarcosine:oxygen oxidoreductase (demethylating) (MNXR4772_i), EC 1.5.3.1
   H2O + sarcosine + dioxygen ⇌ hydrogen peroxide + glycine + formaldehyde  (intracellular)
   Genes: BCA52141_I1316 or BCA52141_I1318 or BCA52141_I1320 or BCA52141_I1322 or MetaCyc_GJV1_836_MONOMER or MetaCyc_GJV1_837_MONOMER or MetaCyc_GJV1_838_MONOMER or MetaCyc_GJV1_839_MONOMER

22. sarcosine:electron-transfer flavoprotein oxidoreductase (demethylating) (MNXR59169_i), EC 1.5.8.3
   H2O + Electron-transferring flavoprotein + sarcosine ⇌ a reduced electron-transfer flavoprotein + glycine + formaldehyde  (intracellular)
   Genes: BCA52141_I1316 or BCA52141_I1318 or BCA52141_I1320 or BCA52141_I1322

23. 5,10-Methylenetetrahydrofolate:glycine hydroxymethyltransferase (MNXR2619_i), EC 2.1.2.1
   (6R)-5,10-methylenetetrahydrofolate + H2O + glycine ⇌ L-serine + (6S)-5,6,7,8-tetrahydrofolate  (intracellular)
   Genes: BCA52141_I0510 or BCA52141_II0183 or MetaCyc_GJV1_2916_MONOMER or MetaCyc_GJV1_319_MONOMER

24. O-phospho-L-serine phosphohydrolase (MNXR4486_i), EC 3.1.3.2, 3.1.3.26, 3.1.3.3, 3.1.3.8
   H2O + O-phospho-L-serine ⇌ L-serine + phosphate  (intracellular)
   Genes: BCA52141_I2956 or MetaCyc_GJV1_1858_MONOMER

25. L-serine ammonia-lyase (MNXR4812_i), EC 4.2.1.13, 4.3.1.15, 4.3.1.17, 4.3.1.19
   NH4(+) + pyruvate ⇌ L-serine  (intracellular)
   Genes: BCA52141_I3301 or BCA52141_I0050 or MetaCyc_GJV1_2084_MONOMER

26. CDP-diacylglycerol:L-serine 3-phosphatidyltransferase (MNXR58187_i), EC 2.7.8.8
   H(+) + CMP + 3-sn-phosphatidyl-L-serine ⇌ a CDP-diacylglycerol + L-serine  (intracellular)
   Genes: BCA52141_I0982 or MetaCyc_GJV1_2411_MONOMER or MetaCyc_GJV1_633_MONOMER

27. L-serine hydro-lyase [adding 1-C-(indol-3-yl)glycerol 3-phosphate; L-tryptophan and glyceraldehyde-3-phosphate-forming] (MNXR5139_i), EC 4.2.1.20
   H2O + D-glyceraldehyde 3-phosphate + L-tryptophan zwitterion ⇌ L-serine + (1S,2R)-1-C-(indol-3-yl)glycerol 3-phosphate(2-)  (intracellular)
   Genes: BCA52141_I1825 or BCA52141_I1828 or MetaCyc_GJV1_1144_MONOMER

28. L-Serine:glyoxylate aminotransferase (MNXR5465_i), EC 2.6.1.45
   L-serine + glyoxylate ⇌ glycine + 3-hydroxypyruvate  (intracellular)
   Genes: BCA52141_I0510

29. L-threonine acetaldehyde-lyase (glycine-forming) (MNXR5055_i), EC 4.1.2.48, 4.1.2.5
   glycine + acetaldehyde ⇌ L-threonine zwitterion  (intracellular)
   Genes: BCA52141_II1161 or MetaCyc_GJV1_2916_MONOMER

30. L-threonine ammonia-lyase (2-oxobutanoate-forming) (MNXR5058_i), EC 4.3.1.19
   NH4(+) + 2-oxobutanoate ⇌ L-threonine zwitterion  (intracellular)
   Genes: BCA52141_I0050 or MetaCyc_GJV1_33_MONOMER

31. O-phospho-L-homoserine phosphate-lyase (adding water;L-threonine-forming) (MNXR5064_i), EC 4.2.3.1, 4.2.99.2
   O-phosphonato-L-homoserine(2-) + H2O ⇌ L-threonine zwitterion + phosphate  (intracellular)
   Genes: BCA52141_I0915 or MetaCyc_GJV1_593_MONOMER

32. L-threonine:NAD+ oxidoreductase (MNXR5057_i), EC 1.1.1.103
   2 H(+) + NADH(2-) + L-2-amino-3-oxobutanoate ⇌ L-threonine zwitterion + NAD(+)  (intracellular)
   Genes: MetaCyc_GJV1_863_MONOMER

33. succinyl-CoA:glycine C-succinyltransferase (decarboxylating) (MNXR628_i), EC 2.3.1.37
   H(+) + glycine + succinyl-CoA(5-) ⇌ CoA + CO(2) + 5-aminolevulinate  (intracellular)
   Genes: BCA52141_I1172

34. glycine:oxygen oxidoreductase (deaminating) (MNXR2774_i), EC 1.4.3.19, 1.4.3.3
   H2O + glycine + dioxygen ⇌ NH4(+) + hydrogen peroxide + glyoxylate  (intracellular)
   Genes: MetaCyc_GJV1_851_MONOMER

35. L-cystathionine cysteine-lyase (deaminating; 2-oxobutanoate-forming) (MNXR1358_i), EC 4.4.1.1
   H2O + L-cystathionine dizwitterion ⇌ NH4(+) + 2-oxobutanoate + L-cysteine zwitterion  (intracellular)
   Genes: MetaCyc_GJV1_1285_MONOMER

36. aminoacetone:oxygen oxidoreductase(deaminating) (MNXR314_i), EC 1.4.3.21, 1.4.3.4
   NH4(+) + hydrogen peroxide + methylglyoxal ⇌ ammonioacetone + H2O + dioxygen  (intracellular)

37. L-serine hydro-lyase (adding homocysteine; L-cystathionine-forming) (MNXR1363_i), EC 4.2.1.22
   H2O + L-cystathionine dizwitterion ⇌ homocysteine zwitterion + L-serine  (intracellular)
   Genes: MetaCyc_GJV1_1285_MONOMER

38. 3-Phosphoserine:2-oxoglutarate aminotransferase (MNXR32268_i), EC 2.6.1.52
   2-oxoglutarate + O-phospho-L-serine ⇌ 3-phospho-hydroxypyruvate + L-glutamate  (intracellular)
   Genes: BCA52141_I2500 or MetaCyc_GJV1_1559_MONOMER

39. Creatine amidinohydrolase (MNXR7024_i), EC 3.5.3.3
   H2O + creatine zwitterion ⇌ urea + sarcosine  (intracellular)
   Genes: MetaCyc_GJV1_1719_MONOMER

Genes: BCA52141_I1018, BCA52141_I1019, BCA52141_II1491, MetaCyc_GJV1_3132_MONOMER, MetaCyc_GJV1_655_MONOMER, MetaCyc_GJV1_656_MONOMER, BCA52141_I0823, MetaCyc_GJV1_529_MONOMER, MetaCyc_GJV1_1212_MONOMER, BCA52141_I0824, MetaCyc_GJV1_530_MONOMER, BCA52141_I2505, BCA52141_II0543, MetaCyc_GJV1_2520_MONOMER, MetaCyc_GJV1_1561_MONOMER, BCA52141_II1161, BCA52141_I2217, MetaCyc_GJV1_1377_MONOMER, BCA52141_I2500, MetaCyc_GJV1_1559_MONOMER, BCA52141_I1316, BCA52141_I1318, BCA52141_I1320, BCA52141_I1322, MetaCyc_GJV1_836_MONOMER, MetaCyc_GJV1_837_MONOMER, MetaCyc_GJV1_838_MONOMER, MetaCyc_GJV1_839_MONOMER, BCA52141_I2956, MetaCyc_GJV1_1858_MONOMER, BCA52141_I0510, BCA52141_II0183, MetaCyc_GJV1_2916_MONOMER, MetaCyc_GJV1_319_MONOMER, BCA52141_I0050, MetaCyc_GJV1_33_MONOMER, BCA52141_I0915, MetaCyc_GJV1_593_MONOMER, BCA52141_II1788, MetaCyc_GJV1_3303_MONOMER, BCA52141_I3301, MetaCyc_GJV1_2084_MONOMER, BCA52141_I0927, MetaCyc_GJV1_3011_MONOMER, MetaCyc_GJV1_601_MONOMER, BCA52141_II0187, BCA52141_I1172, BCA52141_I3148, MetaCyc_GJV1_3215_MONOMER, MetaCyc_GJV1_1979_MONOMER, BCA52141_I1115, BCA52141_I1692, MetaCyc_GJV1_717_MONOMER, BCA52141_I2136, BCA52141_I3373, BCA52141_II0438, BCA52141_I0982, MetaCyc_GJV1_2411_MONOMER, MetaCyc_GJV1_633_MONOMER, BCA52141_I1825, BCA52141_I1828, MetaCyc_GJV1_1144_MONOMER, BCA52141_I1388, MetaCyc_GJV1_1285_MONOMER, MetaCyc_GJV1_1719_MONOMER, MetaCyc_GJV1_863_MONOMER, MetaCyc_GJV1_851_MONOMER